Cationic antimicrobial peptide (CAMP) resistance - Pantoea sp. SO10
KEGG pathway pans01503
Organism: Pantoea sp. SO10 (Prokaryotes > Bacteria > Enterobacteria > Pantoea)
Genes are placed on KEGG's reference pathway by orthology. The organism may not use every step.
Class: Human Diseases > Drug resistance: antimicrobial

## Interactions and regulation (reference wiring, genes placed by orthology)
C18G peptide activates phoQ.
phoQ activates phoP.
phoP induces expression of FCN45_05490 [pagP]/FCN45_20705 [pagP], arnB, arnC, arnA, FCN45_22925 [arnD], arnT, FCN45_22915 [arnE] and FCN45_22910 [arnF].
pmrB activates pmrA.
pmrA induces expression of arnB, arnC, arnA, FCN45_22925 [arnD], arnT, FCN45_22915 [arnE], FCN45_22910 [arnF] and eptA.
sapA binds sapB.
cpxA activates cpxR.
cpxR induces expression of amiA/amiB/FCN45_15145 [amiABC], FCN45_06175 [ldtA_B_C_E]/FCN45_08695 [ldtA_B_C_E], degP, dsbA, ppiA and FCN45_00200 [marA]/FCN45_01870 [marA]/FCN45_09065 [marA].
FCN45_00200 [marA]/FCN45_01870 [marA]/FCN45_09065 [marA] induces expression of FCN45_04950 [acrA]/FCN45_09420 [acrA]/FCN45_15270 [acrA], FCN45_04945 [acrB]/FCN45_09425 [acrB]/FCN45_15265 [acrB] and tolC.
sapD binds sapB.
sapF binds sapC.
FCN45_04950 [acrA]/FCN45_09420 [acrA]/FCN45_15270 [acrA] binds FCN45_04945 [acrB]/FCN45_09425 [acrB]/FCN45_15265 [acrB].
The complex of FCN45_04950 [acrA]/FCN45_09420 [acrA]/FCN45_15270 [acrA] + FCN45_04945 [acrB]/FCN45_09425 [acrB]/FCN45_15265 [acrB] binds tolC.
lpxA activates KDO2-lipid A.

## Genes
phoQ (FCN45_07785): two-component system sensor histidine kinase PhoQ [K07637; EC 2.7.13.3]
phoP (FCN45_07790): two-component system response regulator PhoP [K07660]
eptB (FCN45_00535): kdo(2)-lipid A phosphoethanolamine 7''-transferase [K12975; EC 2.7.8.42]
eptB (FCN45_20435): kdo(2)-lipid A phosphoethanolamine 7''-transferase [K12975; EC 2.7.8.42]
FCN45_05490: phospholipid:lipid A palmitoyltransferase [K12973; EC 2.3.1.251]
FCN45_20705: phospholipid:lipid A palmitoyltransferase [K12973; EC 2.3.1.251]
arnB (FCN45_22940): UDP-4-amino-4-deoxy-L-arabinose aminotransferase [K07806; EC 2.6.1.87]
arnC (FCN45_22935): undecaprenyl-phosphate 4-deoxy-4-formamido-L-arabinose transferase [K10012; EC 2.4.2.53]
arnA (FCN45_22930): bifunctional UDP-4-amino-4-deoxy-L-arabinose formyltransferase/UDP-glucuronic acid oxidase ArnA [K10011; EC 2.1.2.13, 1.1.1.305]
FCN45_22925: 4-deoxy-4-formamido-L-arabinose-phosphoundecaprenol deformylase [K13014; EC 3.5.1.-]
arnT (FCN45_22920): lipid IV(A) 4-amino-4-deoxy-L-arabinosyltransferase [K07264; EC 2.4.2.43]
FCN45_22915: 4-amino-4-deoxy-L-arabinose-phospho-UDP flippase [K12962]
FCN45_22910: 4-amino-4-deoxy-L-arabinose-phospho-UDP flippase [K12963]
pmrB (FCN45_02455): two-component system sensor histidine kinase PmrB [K07643; EC 2.7.13.3]
pmrA (FCN45_02460): two-component system response regulator PmrA [K07771]
eptA (FCN45_08790): phosphoethanolamine transferase EptA [K03760; EC 2.7.8.43]
eptA (FCN45_20055): phosphoethanolamine transferase EptA [K03760; EC 2.7.8.43]
sapA (FCN45_10245): peptide ABC transporter substrate-binding protein SapA [K19226]
sapB (FCN45_10250): peptide ABC transporter permease SapB [K19227]
sapC (FCN45_10255): peptide ABC transporter permease SapC [K19228]
sapD (FCN45_10260): peptide ABC transporter ATP-binding protein SapD [K19229]
sapF (FCN45_10265): peptide ABC transporter ATP-binding protein SapF [K19230]
cpxA (FCN45_18960): envelope stress sensor histidine kinase CpxA [K07640; EC 2.7.13.3]
cpxR (FCN45_18955): envelope stress response regulator transcription factor CpxR [K07662]
amiA (FCN45_13840): N-acetylmuramoyl-L-alanine amidase AmiA [K01448; EC 3.5.1.28]
FCN45_15145: AMIN domain-containing protein [K01448; EC 3.5.1.28]
amiB (FCN45_17230): N-acetylmuramoyl-L-alanine amidase AmiB [K01448; EC 3.5.1.28]
FCN45_06175: L,D-transpeptidase [K19236]
FCN45_08695: L,D-transpeptidase [K19236]
degP (FCN45_03770): serine endoprotease DegP [K04771; EC 3.4.21.107]
dsbA (FCN45_19330): thiol:disulfide interchange protein DsbA [K03673; EC 1.8.4.15]
ppiA (FCN45_17865): peptidylprolyl isomerase A [K03767; EC 5.2.1.8]
FCN45_00200: helix-turn-helix domain-containing protein [K13632]
FCN45_01870: helix-turn-helix domain-containing protein [K13632]
FCN45_09065: helix-turn-helix domain-containing protein [K13632]
FCN45_04950: efflux RND transporter periplasmic adaptor subunit [K03585]
FCN45_09420: efflux RND transporter periplasmic adaptor subunit [K03585]
FCN45_15270: efflux RND transporter periplasmic adaptor subunit [K03585]
FCN45_04945: efflux RND transporter permease subunit [K18138]
FCN45_09425: efflux RND transporter permease subunit [K18138]
FCN45_15265: efflux RND transporter permease subunit [K18138]
tolC (FCN45_16620): outer membrane channel protein TolC [K12340]
lpxA (FCN45_03865): acyl-ACP--UDP-N-acetylglucosamine O-acyltransferase [K00677; EC 2.3.1.129]
